PlantCoreMetabolism v2.0.0 (cropsinsilico/tissue-specific-FBA-models): purinedegradationIII(anaerobic)
Organism: an organism or community that the file does not name
4 reactions.

1. 1.2.1.2-RXN:NIL
   NAD + Formate → CARBON-DIOXIDE + NADH  (plastid)

2. 1.2.1.2-RXN:NIL
   Formate + NAD → NADH + CARBON-DIOXIDE  (mitochondrion)

3. FORMATETHFLIG-RXN:Formate--tetrahydrofolate ligase, EC 6.3.4.3
   0.1 aATP [plastid] + Tetrahydrofolate [plastid] + 0.9 ATP [plastid] + Formate [plastid] + 0.4 H+ [plastid] → 10-FORMYL-THF [plastid] + 0.2 aADP [plastid] + 0.7 Pi [cytoplasm] + 0.3 aPi [cytoplasm] + 0.8 ADP [plastid]

4. METHENYLTHFCYCLOHYDRO-RXN:Methenyltetrahydrofolate cyclohydrolase, EC 3.5.4.9
   5-10-METHENYL-THF + H2O → 10-FORMYL-THF + H+  (cytoplasm)